Glyoxylate and dicarboxylate metabolism in an organism or community that the file does not name
Subsystem of Quek2008 - Genome-scale metabolic network of Mus musculus (ankueken/concordant_complexes), a genome-scale metabolic model of an organism or community that the file does not name. It holds 7 reactions.
The model file names no subsystems; reactions are grouped by the subsystem or pathway that their identifiers have in BiGG, VMH, KEGG or MetaCyc, so a group may be only a fragment of its pathway.

1. hydrogen-peroxide:hydrogen-peroxide oxidoreductase (R00009)
   2 H2O2 → 2 H2O + Oxygen  (cytosol)

2. glycine synthase (R01221_mt)
   NAD+_mt [mitochondria] + Glycine_mt [cytosol] + Tetrahydrofolate_mt [mitochondria] ⇌ NADH_mt [cytosol] + CO2_mt [cytosol] + NH3_mt [cytosol] + H+_mt [cytosol] + 5,10-Methylenetetrahydrofolate_mt [mitochondria]

3. glycine synthase (R01221)
   Glycine + Tetrahydrofolate ⇌ NADH + CO2 + NH3 + H+ + 5,10-Methylenetetrahydrofolate  (cytosol)

4. 2-Phosphoglycolate phosphohydrolase (R01334)
   H2O + 2-Phosphoglycolate → Glycolate  (cytosol)

5. (S)-2-Hydroxy-acid:oxygen 2-oxidoreductase (R00475)
   Oxygen + Glycolate → H2O2 + Glyoxylate  (cytosol)

6. Glycolate:NADP+ oxidoreductase (R00465)
   NADPH + Glyoxylate + H+ → Glycolate  (cytosol)

7. Hydroxypyruvate ketol-isomerase (R01394)
   Hydroxypyruvate → 2-Hydroxy-3-oxopropanoate  (cytosol)